glycolysis I (from glucose 6-phosphate) in an organism or community that the file does not name
Subsystem of BPE_RA7 (Devlin-Moyer/macaw), a genome-scale metabolic model of an organism or community that the file does not name. It holds 9 reactions and 9 genes.

reaction | equation | compartment | EC | gene rule | PMID
TRIOSEPISOMERIZATION-RXN: triosephosphate isomerase;triose-phosphate isomerase;D-glyceraldehyde-3-phosphate aldose-ketose-isomerase;triose phosphate isomerase | D-glyceraldehyde 3-phosphate ⇌ glycerone phosphate | system | 5.3.1.1 | BP0801 | -
PGLUCISOM-RXN: phosphoglucose isomerase;glucose-6-phosphate isomerase;Glucose-6-phosphate isomerase;glucose 6-phosphate isomerase;phosphohexose isomerase | D-glucose-6-phosphate ⇌ beta-D-fructofuranose 6-phosphate | system | 5.3.1.9 | BP3142 | -
2PGADEHYDRAT-RXN: enolase;phosphoglycerate enolase;phosphopyruvate hydratase | 2-phospho-D-glycerate ⇌ phosphoenolpyruvate + H2O | system | 4.2.1.11 | BP2386 | -
PEPDEPHOS-RXN: pyruvate kinase | ADP + phosphoenolpyruvate + H+ → ATP + pyruvate | system | 2.7.1.40 | BP3333 | -
PEPSYNTH-RXN: pyruvate, water dikinase;phosphoenolpyruvate synthetase | ATP + pyruvate + H2O → AMP + phosphoenolpyruvate + 2 H+ + phosphate | system | 2.7.9.2 | BP1436 | -
F16BDEPHOS-RXN: fructose 1,6-bisphosphatase;fructose-1,6-bisphosphatase;fructose-1,6-biphosphate phosphatase | fructose 1,6-bisphosphate + H2O → beta-D-fructofuranose 6-phosphate + phosphate | system | 3.1.3.11 | BP0868 | -
GAPOXNPHOSPHN-RXN: glyceraldehyde-3-phosphate dehydrogenase;glyceraldehyde 3-phosphate dehydrogenase;NAD+-dependent glyceraldehyde-3-phosphate dehydrogenase;NAD-dependent glyceraldehyde-3-phosphate dehydrogenase | D-glyceraldehyde 3-phosphate + NAD+ + phosphate ⇌ 3-phospho-D-glyceroyl-phosphate + NADH + H+ | system | 1.2.1.12 | BP1000 | -
PHOSGLYPHOS-RXN: phosphoglycerate kinase;3-phosphoglycerate kinase | ATP + 3-phospho-D-glycerate ⇌ ADP + 3-phospho-D-glyceroyl-phosphate | system | 2.7.2.3 | BP0801 or BP1001 | -
RXN-15513: 2,3-bisphosphoglycerate-dependent phosphoglycerate mutase | 2-phospho-D-glycerate ⇌ 3-phospho-D-glycerate | system | 5.4.2.11 | BP0607 | -

Genes: BP0801, BP1001, BP1436, BP3142, BP2386, BP0868, BP3333, BP1000, BP0607